Benzoate degradation - Bacillus thuringiensis Bt407
KEGG pathway btg00362
Organism: Bacillus thuringiensis Bt407 (Prokaryotes > Bacteria > Bacilli > Bacillus)
Genes are placed on KEGG's reference pathway by orthology. The organism may not use every step.
Class: Metabolism > Xenobiotics biodegradation and metabolism

## Reactions
- Catechol => 2-Hydroxymuconate semialdehyde. Catechol + Oxygen <=> 2-Hydroxymuconate semialdehyde (R00816, EC 1.13.11.2). Catalysed by catechol 2,3-dioxygenase: catE1 (BTB_c36050), catE2 (BTB_c45000).
- 2-Hydroxymuconate <=> gamma-Oxalocrotonate (R03966, EC 5.3.2.6). Catalysed by 4-oxalocrotonate tautomerase: BTB_c34540, BTB_c55780.
- 3-Oxoadipyl-CoA => Succinyl-CoA + Acetyl-CoA. Succinyl-CoA + Acetyl-CoA <=> CoA + 3-Oxoadipyl-CoA (R00829, EC 2.3.1.16). Catalysed by acetyl-CoA acyltransferase: fadA (BTB_c52310).
- 2-Carboxy-2,5-dihydro-5-oxofuran-2-acetate <=> 2-Oxo-2,3-dihydrofuran-5-acetate. 2-Carboxy-2,5-dihydro-5-oxofuran-2-acetate <=> 2-Oxo-2,3-dihydrofuran-5-acetate + CO2 (R03470, EC 4.1.1.44). Catalysed by 4-carboxymuconolactone decarboxylase: BTB_c20030.
- 3-Hydroxypimeloyl-CoA => 3-Oxopimeloyl-CoA. 3-Hydroxypimeloyl-CoA + NAD+ <=> 3-Oxopimeloyl-CoA + NADH + H+ (R05305, EC 1.1.1.35). Catalysed by 3-hydroxyacyl-CoA dehydrogenase: fadN (BTB_c52320).
- 3-Oxopimeloyl-CoA => Glutaryl-CoA. 3-Oxopimeloyl-CoA + CoA <=> Glutaryl-CoA + Acetyl-CoA (R05586, EC 2.3.1.16). Catalysed by acetyl-CoA acyltransferase: fadA.
- Crotonoyl-CoA => (S)-3-Hydroxybutanoyl-CoA. (S)-3-Hydroxybutanoyl-CoA <=> Crotonoyl-CoA + H2O (R03026, EC 4.2.1.17). Catalysed by enoyl-CoA hydratase: fadB (BTB_c46720).
- (S)-3-Hydroxybutanoyl-CoA => Acetoacetyl-CoA. (S)-3-Hydroxybutanoyl-CoA + NADP+ <=> Acetoacetyl-CoA + NADPH + H+ (R01976, EC 1.1.1.157). Catalysed by 3-hydroxybutyryl-CoA dehydrogenase: mmgB (BTB_c55450).
- Acetoacetyl-CoA => Acetyl-CoA. 2 Acetyl-CoA <=> CoA + Acetoacetyl-CoA (R00238, EC 2.3.1.16, 2.3.1.9). Catalysed by acetyl-CoA C-acetyltransferase: yhfS (BTB_c37060), thlA (BTB_c41580), mmgA (BTB_c55460); acetyl-CoA acyltransferase: fadA.
- 3-Sulfocatechol => 2-Hydroxymuconate. 3-Sulfocatechol + Oxygen + H2O <=> 2-Hydroxymuconate + Sulfite (R07795, EC 1.13.11.2). Catalysed by catechol 2,3-dioxygenase: catE1, catE2.
